One subsystem of Maribacter_algarum (AuReMe/HoloInteract), a genome-scale metabolic model of Maribacter algarum (ex Zhang et al. 2020): 5 reactions and 5 genes.

reaction | equation | compartment | EC | gene rule | PMID
phosphoglucosamine mutase | D-glucosamine 6-phosphate <=> α-D-glucosamine 1-phosphate | cytosol | - | FEE95_RS12110 | -
anhydro-N-acetylmuramic acid kinase | ATP + 1,6-anhydro-N-acetyl-β-muramate + H2O => N-acetyl-D-muramate 6-phosphate + ADP + H+ | cytosol | - | FEE95_RS18260 | -
N-acetylmuramic acid 6-phosphate etherase | N-acetyl-D-muramate 6-phosphate + H2O <=> N-acetyl-D-glucosamine 6-phosphate + (R)-lactate | cytosol | - | FEE95_RS18225 | -
UDP-N-acetylglucosamine 1-carboxyvinyltransferase | UDP-N-acetyl-α-D-glucosamine + phosphoenolpyruvate => UDP-N-acetyl-α-D-glucosamine-enolpyruvate + phosphate | cytosol | - | FEE95_RS13795 | -
UDP-N-acetylmuramate dehydrogenase | H+ + NADPH + UDP-N-acetyl-α-D-glucosamine-enolpyruvate => NADP+ + UDP-N-acetyl-α-D-muramate | cytosol | - | FEE95_RS15875 | -

Genes: FEE95_RS12110, FEE95_RS18260, FEE95_RS18225, FEE95_RS13795, FEE95_RS15875

Subsystem: peptidoglycan recycling I